Pathway: Exopolysaccharide biosynthesis - Brucella suis ATCC 23445
KEGG pathway bmt00543
Organism: Brucella suis ATCC 23445 (Prokaryotes > Bacteria > Alphaproteobacteria > Brucella)
The steps and any description are KEGG's general ones. This genome's genes are matched to them by orthology.
Class: Metabolism > Glycan biosynthesis and metabolism

Genes
BSUIS_B0426: Hypothetical protein, conserved [K03818; EC 2.3.1.-]
BSUIS_B0429: Hypothetical protein, conserved [K02851; EC 2.7.8.33, 2.7.8.35]
cysE (BSUIS_A1310): serine O-acetyltransferase [K00640; EC 2.3.1.30]
